ARGSYN-SUCC-PWY in an organism or community that the file does not name
Subsystem of Andres (Talon-Jost/SynCom), a genome-scale metabolic model of an organism or community that the file does not name. It holds 5 reactions and 8 genes.

- H2O + 2 ATP + L-Glutamine + H2CO3 → Phosphate + 2 H+ + 2 ADP + L-Glutamate + Carbamoylphosphate in the cytosol. hydrogen-carbonate:L-glutamine amido-ligase (ADP-forming, carbamate-phosphorylating) (EC 6.3.5.5, 2.7.2.9), encoded by gnl_DSMZ_unitig_0_quiver_consensus_927831_928943 and gnl_DSMZ_unitig_0_quiver_consensus_929088_932306.
- 2-Oxoglutarate + N2-Succinyl-L-ornithine ⇌ L-Glutamate + N-Succinyl-L-glutamate 5-semialdehyde in the cytosol. N2-succinyl-L-ornithine:2-oxoglutarate 5-aminotransferase (EC 2.6.1.81), encoded by gnl_DSMZ_unitig_0_quiver_consensus_242354_243622 or gnl_DSMZ_unitig_0_quiver_consensus_2486221_2485073 or gnl_DSMZ_unitig_0_quiver_consensus_5181663_5180446 or gnl_DSMZ_unitig_0_quiver_consensus_6425254_6424079.
- ATP + Citrulline + L-Aspartate → PPi + 2 H+ + AMP + L-Argininosuccinate in the cytosol. L-Citrulline:L-aspartate ligase (AMP-forming) (EC 6.3.4.5), encoded by gnl_DSMZ_unitig_0_quiver_consensus_5617890_5616727.
- L-Argininosuccinate ⇌ Fumarate + L-Arginine in the cytosol. 2-(Nomega-L-arginino)succinate arginine-lyase (fumarate-forming) (EC 4.3.2.1), encoded by gnl_DSMZ_unitig_0_quiver_consensus_6776624_6778015.
- NH3 + 2 ATP + H2CO3 → Phosphate + 2 H+ + 2 ADP + Carbamoylphosphate in the cytosol. rxn07456 (EC 6.3.5.5, 2.7.2.9), encoded by gnl_DSMZ_unitig_0_quiver_consensus_927831_928943 and gnl_DSMZ_unitig_0_quiver_consensus_929088_932306.